AGORA2 Salmonella enterica subsp enterica serovar Heidelberg str 41565: Glycine, serine, alanine, and threonine metabolism
Organism: Salmonella enterica subsp enterica serovar Heidelberg str 41565
21 reactions and 39 genes.

- ammonioacetone + H2O + O2 -> Hydrogen peroxide + methylglyoxal + Ammonium in the cytosol. Aminoacetone:Oxygen Oxidoreductase (Deaminating) (Flavin-Containing) (EC 1.4.3.21, 1.4.3.4, 1.4.3.6), encoded by WP_001094307.1.
- L-aspartate + ATP -> 4-Phospho-L-aspartate + ADP in the cytosol. aspartate kinase, irreversible, encoded by 1128963.3.1941.peg or 1128963.3.3528.peg or 1128963.3.724.peg.
- L-Aspartate 4-semialdehyde + NADP+ + phosphate <-> 4-Phospho-L-aspartate + H+ + NADPH in the cytosol. aspartate-semialdehyde dehydrogenase (EC 1.2.1.11), encoded by 1128963.3.4785_2.peg or 1128963.3.97_2.peg.
- Choline sulfate + H2O -> Choline + H+ + sulfate in the cytosol. Choline sulfate sulfohydrolase (EC 3.1.6.6), encoded by SEEH1565_RS37285.
- Choline + NAD+ -> betaine aldehyde + H+ + NADH in the cytosol. choline dehydrogenase (EC 1.1.1.-, 1.1.1.1), encoded by SEEH1565_RS37140 or SEEH1565_RS36825 or WP_000152574.1 or WP_000864920.1.
- L-homoserine + NAD+ <-> L-Aspartate 4-semialdehyde + H+ + NADH in the cytosol. homoserine dehydrogenase (NADH) (EC 1.1.1.3), encoded by 1128963.3.3528_1.peg or 1128963.3.724_1.peg.
- L-homoserine + NADP+ <-> L-Aspartate 4-semialdehyde + H+ + NADPH in the cytosol. homoserine dehydrogenase (NADPH) (EC 1.1.1.3), encoded by 1128963.3.3528.peg or 1128963.3.724.peg.
- ATP + L-homoserine -> ADP + H+ + O-phosphonato-L-homoserine(2-) in the cytosol. homoserine kinase (EC 2.7.1.39), encoded by 1128963.3.723_6.peg.
- H2O + O-phosphonato-L-homoserine(2-) -> phosphate + L-threonine in the cytosol. Threonine Synthase (EC 4.2.3.1), encoded by 1128963.3.722.peg.
- L-threonine -> Acetaldehyde + Glycine in the cytosol. Threonine aldolase, encoded by 1128963.3.3543.peg.
- Glycine + H+ + Lipoylprotein -> S-Aminomethyldihydrolipoylprotein + CO2 in the cytosol. glycine-cleavage complex (EC 1.4.4.2), encoded by SEEH1565_RS35180 or WP_001266937.1.
- S-Aminomethyldihydrolipoylprotein + 5,6,7,8-Tetrahydrofolate -> Dihydrolipolprotein + 5,10-Methylenetetrahydrofolate + Ammonium in the cytosol. glycine cleavage complex (EC 2.1.2.10), encoded by (SEEH1565_RS35185 and SEEH1565_RS35190) or (WP_001028594.1 or SEEH1565_RS42335).
- Dihydrolipolprotein + NAD+ -> H+ + Lipoylprotein + NADH in the cytosol. glycine-cleavage complex (EC 1.8.1.4), encoded by (SEEH1565_RS35180 and SEEH1565_RS35185) or unknown genes and SEEH1565_RS35185) or WP_000972962.1.
- L-serine + 5,6,7,8-Tetrahydrofolate <-> Glycine + H2O + 5,10-Methylenetetrahydrofolate in the cytosol. Glycine Hydroxymethyltransferase, Reversible (EC 2.1.2.1), encoded by 1128963.3.4932.peg.
- Acetyl-CoA + Glycine -> L-2-amino-3-oxobutanoic acid + CoA in the cytosol. glycine C-acetyltransferase irreversible, encoded by 1128963.3.284_4.peg.
- NAD+ + L-threonine -> L-2-amino-3-oxobutanoic acid + H+ + NADH in the cytosol. L-threonine dehydrogenase (EC 1.1.1.103), encoded by 1128963.3.283.peg.
- L-threonine -> 2-Oxobutanoate + Ammonium in the cytosol. L-Threonine Deaminase (EC 4.3.1.19), encoded by 1128963.3.1103_3.peg or 1128963.3.1681_1.peg or 1128963.3.1682_1.peg or 1128963.3.2553_2.peg.
- H2O + H+ + O-Carbamoyl-L-serine <-> CO2 + 2 Ammonium + Pyruvate in the cytosol. O-carbamoyl-L-serine ammonia-lyase (decarboxylating; pyruvate-forming), encoded by WP_000624274.1 or WP_001531764.1 or WP_000626384.1.
- 3-phosphonatooxypyruvate(3-) + L-glutamate -> 2-Oxoglutarate + O-Phospho-L-serine in the cytosol. Phosphoserine Transaminase (EC 2.6.1.52), encoded by 1128963.3.1654_2.peg.
- H2O + O-Phospho-L-serine -> phosphate + L-serine in the cytosol. Phosphoserine Phosphatase (L-Serine) (EC 3.1.3.3), encoded by 1128963.3.422_4.peg or 1128963.3.746_4.peg or 1128963.3.747_4.peg.
- D-serine -> Ammonium + Pyruvate in the cytosol. d_Serine deaminase (EC 4.3.1.18), encoded by WP_000427986.1 or SEEH1565_RS36330.

Genes: WP_001094307.1, 1128963.3.4785_2.peg, 1128963.3.97_2.peg, 1128963.3.1941.peg, 1128963.3.3528.peg, 1128963.3.724.peg, SEEH1565_RS37140, SEEH1565_RS36825, WP_000152574.1, WP_000864920.1, SEEH1565_RS37285, SEEH1565_RS35180, WP_001266937.1, SEEH1565_RS35185, SEEH1565_RS35190, WP_001028594.1, SEEH1565_RS42335, WP_000972962.1, 1128963.3.4932.peg, 1128963.3.284_4.peg, 1128963.3.3528_1.peg, 1128963.3.724_1.peg, 1128963.3.723_6.peg, WP_000624274.1, WP_001531764.1, WP_000626384.1, 1128963.3.1654_2.peg, 1128963.3.422_4.peg, 1128963.3.746_4.peg, 1128963.3.747_4.peg, WP_000427986.1, SEEH1565_RS36330, 1128963.3.3543.peg, 1128963.3.283.peg, 1128963.3.1103_3.peg, 1128963.3.1681_1.peg, 1128963.3.1682_1.peg, 1128963.3.2553_2.peg, 1128963.3.722.peg